# Cardiolipin Biosynthesis CL(i-15:0/i-20:0/i-20:0/a-25:0) (PW557282)

Organism: Mus musculus
Category: Metabolic
Propagated by homology from PW502656

## Summary
Cardiolipin (CL) is an important component of the inner mitochondrial membrane where it constitutes about 20% of the total lipid composition. It is essential for the optimal function of numerous enzymes that are involved in mitochondrial energy metabolism (Wikipedia). Cardiolipin biosynthesis occurs mainly in the mitochondria, but there also exists an alternative synthesis route for CDP-diacylglycerol that takes place in the endoplasmic reticulum. This second route may supplement this pathway. All membrane-localized enzymes are coloured dark green in the image. First, dihydroxyacetone phosphate (or glycerone phosphate) from glycolysis is used by the cytosolic enzyme glycerol-3-phosphate dehydrogenase [NAD(+)] to synthesize sn-glycerol 3-phosphate. Second, the mitochondrial outer membrane enzyme glycerol-3-phosphate acyltransferase esterifies an acyl-group to the sn-1 position of sn-glycerol 3-phosphate to form 1-acyl-sn-glycerol 3-phosphate (lysophosphatidic acid or LPA). Third, the enzyme 1-acyl-sn-glycerol-3-phosphate acyltransferase converts LPA into phosphatidic acid (PA or 1,2-diacyl-sn-glycerol 3-phosphate) by esterifying an acyl-group to the sn-2 position of the glycerol backbone. PA is then transferred to the inner mitochondrial membrane to continue cardiolipin synthesis. Fourth, magnesium-dependent phosphatidate cytidylyltransferase catalyzes the conversion of PA into CDP-diacylglycerol. Fifth, CDP-diacylglycerol--glycerol-3-phosphate 3-phosphatidyltransferase synthesizes phosphatidylglycerophosphate (PGP). Sixth, phosphatidylglycerophosphatase and protein-tyrosine phosphatase dephosphorylates PGP to form phosphatidylglycerol (PG). Last, cardiolipin synthase catalyzes the synthesis of cardiolipin by transferring a phosphatidyl group from a second CDP-diacylglycerol to PG. It requires a divalent metal cation cofactor.

## Reactions among these elements
1. Dihydroxyacetone phosphate + NADH => Glycerol 3-phosphate + NAD; catalysed by Glycerol-3-phosphate dehydrogenase [NAD(+)], cytoplasmic (Gpd1)
2. Isopentadecanoyl-CoA + Glycerol 3-phosphate => Coenzyme A + LysoPA(i-15:0/0:0); catalysed by Glycerol-3-phosphate acyltransferase

## Proteins
Glycerol-3-phosphate dehydrogenase [NAD(+)], cytoplasmic (Gpd1, P13707); Glycerol-3-phosphate dehydrogenase [NAD(+)], cytoplasmic (Gpd1, Q5DTS5); 1-Acyl-sn-glycerol-3-phosphate acyltransferase epsilon (Agpat5, Q9D1E8); 1-acyl-sn-glycerol-3-phosphate acyltransferase epsilon (Agpat5, Q8CGN6); Phosphatidate cytidylyltransferase 2 (Cds2, Q99L43); Phosphatidate cytidylyltransferase 2 (Cds2, Q6NSU1); CDP-diacylglycerol--glycerol-3-phosphate 3-phosphatidyltransferase, mitochondrial (Pgs1, Q8BHF7); CDP-diacylglycerol--glycerol-3-phosphate 3-phosphatidyltransferase, mitochondrial (Pgs1, Q8R4R7); Phosphatidylglycerophosphatase and protein-tyrosine phosphatase 1 (Ptpmt1, Q66GT5); Phosphatidylglycerophosphatase and protein-tyrosine phosphatase 1 (Ptpmt1, Q9D622); Glycerol-3-phosphate acyltransferase; Cardiolipin synthase

## Genes in the diagram
Gpam, Crls1

## Metabolites
CDP-DG(i-15:0/i-20:0); CDP-DG(i-20:0/a-25:0); Coenzyme A; Cytidine monophosphate; Cytidine triphosphate; Dihydroxyacetone phosphate; Glycerol 3-phosphate; Hydrogen Ion; Isoeicosanoyl-CoA; Isopentadecanoyl-CoA; LysoPA(i-15:0/0:0); NAD; NADH; PG(16:0/16:0); Phosphate; Pyrophosphate; Water